AGORA2 Campylobacter jejuni subsp jejuni 2008 831: Vitamin B6 metabolism
Organism: Campylobacter jejuni subsp jejuni 2008 831
13 reactions and 11 genes.

1. 2-(Acetamidomethylene)succinate amidohydrolase (deaminating,decarboxylating)
   2-(Acetamidomethylene)succinate + 2 H2O + H+ -> Acetate + CO2 + Ammonium + Succinic semialdehyde  (cytosol)
   Genes: CJE161_RS03250
   MetaNetX MNXR93730

2. Pyridoxine biosynthesis glutamine amidotransferase, EC 2.4.2.-
   Glyceraldehyde 3-phosphate + L-glutamine + D-ribulose 5-phosphate(2-) -> L-glutamate + 3 H2O + H+ + phosphate + Pyridoxal 5-phosphate  (cytosol)
   MetaNetX MNXR79873

3. O-Phospho-4-hydroxy-L-threonine:2-oxoglutarate aminotransferase, EC 2.6.1.52
   L-glutamate + 2-Oxo-3-hydroxy-4-phosphobutanoate <-> 2-Oxoglutarate + O-Phospho-4-hydroxy-L-threonine  (cytosol)
   Genes: 889255.3.351.peg
   MetaNetX MNXR32039

4. 4-Hydroxy-L-threonine synthase, EC 4.2.3.1
   H2O + O-Phospho-4-hydroxy-L-threonine -> 4-Hydroxy-L-threonine + phosphate  (cytosol)
   Genes: CJE161_RS00790 or WP_002904982.1
   MetaNetX MNXR239

5. NAD-dependent threonine 4-phosphate dehydrogenase, EC 1.1.1.262
   NAD+ + O-Phospho-4-hydroxy-L-threonine <-> 2-Amino-3-oxo-4-phosphonooxybutyrate + H+ + NADH  (cytosol)
   Genes: 889255.3.117_6.peg
   MetaNetX MNXR85368

6. 4-hydroxythreonine-4-phosphate dehydrogenase, EC 1.1.1.262
   2-Amino-3-oxo-4-phosphonooxybutyrate + H+ -> 3-Amino-2-oxopropyl phosphate + CO2  (cytosol)
   Genes: CJE161_RS07815 or WP_002889805.1
   MetaNetX MNXR85587

7. pyridoxine 5-phosphate synthase, EC 2.6.99.2
   3-Amino-2-oxopropyl phosphate + 1-deoxy-D-xylulose 5-phosphate -> 2 H2O + H+ + Pyridoxine 5-phosphate + phosphate  (cytosol)
   Genes: 889255.3.118.peg
   MetaNetX MNXR8716

8. pyridoxine 5-phosphate oxidase (anaerboic, EC 1.4.3.5
   NAD+ + Pyridoxine 5-phosphate -> H+ + NADH + Pyridoxal 5-phosphate  (cytosol)

9. 4-(phosphonooxy)threonine:NAD oxidoreductase
   NAD+ + O-Phospho-4-hydroxy-L-threonine <-> 3-Amino-2-oxopropyl phosphate + CO2 + NADH  (cytosol)
   Genes: WP_002889805.1 or CJE161_RS07815

10. Pyridoxamine Kinase, EC 2.7.1.35
   ATP + Pyridoxamine -> ADP + H+ + Pyridoxamine 5-phosphate  (cytosol)
   Genes: CJE161_RS03660 or WP_002851909.1
   Rhea 25107; KEGG R02493; MetaNetX MNXR103357

11. Pyridoxamine 5-Phosphate Oxidase, EC 1.4.3.5
   H2O + O2 + Pyridoxamine 5-phosphate -> Hydrogen peroxide + Ammonium + Pyridoxal 5-phosphate  (cytosol)
   Genes: WP_002858559.1
   MetaNetX MNXR84084

12. Pyridoxal Kinase, EC 2.7.1.35
   ATP + Pyridoxal -> ADP + H+ + Pyridoxal 5-phosphate  (cytosol)
   Genes: CJE161_RS03660 or WP_002851909.1
   Rhea 10227; KEGG R00174; MetaNetX MNXR103361

13. Pyridoxine Kinase, EC 2.7.1.35
   ATP + Pyridoxine -> ADP + H+ + Pyridoxine 5-phosphate  (cytosol)
   Genes: WP_002851909.1 or CJE161_RS03660
   Rhea 25111; KEGG R01909; MetaNetX MNXR103362

Genes: CJE161_RS03250, CJE161_RS00790, WP_002904982.1, CJE161_RS07815, WP_002889805.1, 889255.3.351.peg, 889255.3.118.peg, 889255.3.117_6.peg, WP_002858559.1, CJE161_RS03660, WP_002851909.1